One subsystem of Model Exported from COBRA Toolbox (emilpaulitz/PCM), a genome-scale metabolic model of an organism or community that the file does not name: 3 reactions and 1 gene.

1. 5-amino-1-(5-phospho-D-ribosyl)imidazole formate-lyase (decarboxylating, 4-amino-2-methyl-5-phosphomethylpyrimidine-forming), EC 4.1.99.17
   5-Aminoimidazole ribonucleotide + S-Adenosylmethionine + 1.45132 prot_O82392 => Formate + L-Methionine + H+, proton + CO + 4-Amino-2-methyl-5-(phosphooxymethyl)pyrimidine + 5'-Deoxyadenosine  (chloroplast)
   Genes: At2g29630
   Rhea 24840, 24841; KEGG R03472; MetaNetX MNXR108194

2. 5-amino-1-(5-phospho-D-ribosyl)imidazole formate-lyase (decarboxylating, 4-amino-2-methyl-5-phosphomethylpyrimidine-forming) (reversible), EC 4.1.99.17
   Formate + L-Methionine + H+, proton + CO + 4-Amino-2-methyl-5-(phosphooxymethyl)pyrimidine + 5'-Deoxyadenosine + 0.991049 prot_O82392 => 5-Aminoimidazole ribonucleotide + S-Adenosylmethionine  (chloroplast)
   Genes: At2g29630
   Rhea 24840, 24841; KEGG R03472; MetaNetX MNXR108194

3. ATP:4-amino-2-methyl-5-phosphomethylpyrimidine phosphotransferase, EC 2.7.4.7
   Adenosine 5-triphosphate + 4-Amino-2-methyl-5-(phosphooxymethyl)pyrimidine + 0.44804 prot_standard => Adenosine 5-diphosphate + 2 H+, proton + 4-Amino-5-hydroxymethyl-2-methylpyrimidine diphosphate  (chloroplast)
   Rhea 19893, 19894; KEGG R04509; MetaNetX MNXR103045
   Note: Imported from aragem model, gpr from Uniprot

Subsystem: MetaCyc:4-amino-2-methyl-5-diphosphomethylpyrimidine biosynthesis I